One subsystem of BF_LR (itsamit/BovineGut), a genome-scale metabolic model of an organism or community that the file does not name: 15 reactions and 8 genes.
The model file names no subsystems; reactions are grouped by the subsystem or pathway that their identifiers have in BiGG, VMH, KEGG or MetaCyc, so a group may be only a fragment of its pathway.

reaction | equation | compartment | EC | gene rule | PMID
rxn04723 | 3-Methylsalicylaldehyde + H2O + NAD <-> 3-Methylsalicylate + NADH + 2 H+ | c0bf | 1.2.1.- | fig|6666666.1032887.peg.18 | -
rxn04712 | 2-Methylnaphthalene + Fumarate -> Naphthyl-2-methyl-succinic acid | c0bf | 4.1.99.- | fig|6666666.1032887.peg.1271 | -
2 naphthylmethanol NAD plus oxidoreductase | (2-Naphthyl)methanol + NAD <-> NADH + H+ + 2-Naphthaldehyde | c0bf | 1.1.1.1 | fig|6666666.1032887.peg.3597 or fig|6666666.1032887.peg.578 | -
rxn04737 | 2-Naphthaldehyde + H2O + NAD <-> 2-Naphthoic acid + NADH + 2 H+ | c0bf | 1.2.1.- | fig|6666666.1032887.peg.18 | -
salicylaldehyde:NAD+ oxidoreductase | Salicylaldehyde + H2O + NAD <-> SALC + NADH + 2 H+ | c0bf | 1.2.1.-, 1.2.1.65 | fig|6666666.1032887.peg.18 | -
1 hydroxymethylnaphthalene NAD plus oxidoreductase | 1-Naphthalenemethanol + NAD <-> NADH + H+ + 1-Naphthaldehyde | c0bf | 1.1.1.1 | fig|6666666.1032887.peg.578 or fig|6666666.1032887.peg.3597 | -
rxn04727 | 1-Naphthaldehyde + H2O + NAD <-> 1-Naphthoic acid + NADH + 2 H+ | c0bf | 1.2.1.- | fig|6666666.1032887.peg.18 | -
rxn04744 | 4-Hydroxymethylsalicylaldehyde + H2O + NAD <-> 4-Hydroxymethylsalicylate + NADH + 2 H+ | c0bf | 1.2.1.- | fig|6666666.1032887.peg.18 | -
rxn04723 | 3-Methylsalicylaldehyde + H2O + NAD <-> 3-Methylsalicylate + NADH + 2 H+ | c0lr | 1.2.1.- | fig|6666666.1104740.peg.1033 | -
2 naphthylmethanol NAD plus oxidoreductase | (2-Naphthyl)methanol + NAD <-> NADH + H+ + 2-Naphthaldehyde | c0lr | 1.1.1.1 | fig|6666666.1104740.peg.1532 or fig|6666666.1104740.peg.721 or fig|6666666.1104740.peg.1872 | -
rxn04737 | 2-Naphthaldehyde + H2O + NAD <-> 2-Naphthoic acid + NADH + 2 H+ | c0lr | 1.2.1.- | fig|6666666.1104740.peg.1033 | -
salicylaldehyde:NAD+ oxidoreductase | Salicylaldehyde + H2O + NAD <-> SALC + NADH + 2 H+ | c0lr | 1.2.1.-, 1.2.1.65 | fig|6666666.1104740.peg.1033 | -
1 hydroxymethylnaphthalene NAD plus oxidoreductase | 1-Naphthalenemethanol + NAD <-> NADH + H+ + 1-Naphthaldehyde | c0lr | 1.1.1.1 | fig|6666666.1104740.peg.721 or fig|6666666.1104740.peg.1872 or fig|6666666.1104740.peg.1532 | -
rxn04727 | 1-Naphthaldehyde + H2O + NAD <-> 1-Naphthoic acid + NADH + 2 H+ | c0lr | 1.2.1.- | fig|6666666.1104740.peg.1033 | -
rxn04744 | 4-Hydroxymethylsalicylaldehyde + H2O + NAD <-> 4-Hydroxymethylsalicylate + NADH + 2 H+ | c0lr | 1.2.1.- | fig|6666666.1104740.peg.1033 | -

Genes: fig|6666666.1032887.peg.18, fig|6666666.1032887.peg.1271, fig|6666666.1032887.peg.3597, fig|6666666.1032887.peg.578, fig|6666666.1104740.peg.1033, fig|6666666.1104740.peg.1532, fig|6666666.1104740.peg.721, fig|6666666.1104740.peg.1872

Subsystem: Naphthalene degradation